One subsystem of 585538.3 (emmamglass/PATHGENN), a genome-scale metabolic model of Helicobacter pylori 83: 39 reactions and 11 genes.
The model file names no subsystems; reactions are grouped by the subsystem or pathway that their identifiers have in BiGG, VMH, KEGG or MetaCyc, so a group may be only a fragment of its pathway.
Gene identifiers with a prefix, such as hpx:HMPREF0462_0855, appear to be sequence matches in KEGG and can belong to other species.

1. (3R)-3-Hydroxypalmitoyl-[acyl-carrier-protein]:NADP+ oxidoreductase, EC 1.1.1.100, 2.3.1.85, 2.3.1.86
   R-3-hydroxypalmitoyl-acyl-carrierprotein- + NADP + 2 H+ ⇌ 3-oxohexadecanoyl-acp + NADPH  (cytosol)
   Genes: hpx:HMPREF0462_0855 or pmx:PERMA_1399

2. 3-oxoacyl-[acyl-carrier-protein] synthase, EC 2.3.1.179, 2.3.1.180, 2.3.1.41
   Myristoyl-ACP + Malonyl-acyl-carrierprotein- ⇌ CO2 + 3-oxohexadecanoyl-acp + ACP  (cytosol)
   Genes: hpx:HMPREF0462_0857

3. FabD, EC 2.3.1.39, 2.3.1.85, 2.3.1.86
   Malonyl-CoA + H+ + ACP ⇌ Malonyl-acyl-carrierprotein- + CoA  (cytosol)
   Genes: hpx:HMPREF0462_0143

4. 3-oxo-hexanoyl-[acyl-carrier protein] synthase, EC 2.3.1.179, 2.3.1.180, 2.3.1.41
   Butyryl-ACP + Malonyl-acyl-carrierprotein- ⇌ CO2 + 3-Oxohexanoyl-[acp] + ACP  (cytosol)
   Genes: hpx:HMPREF0462_0857

5. 3-Hydroxyhexanoyl-[Acyl-Carrier Protein] Reductase, EC 1.1.1.100, 2.3.1.85, 2.3.1.86
   D-3-Hydroxyhexanoyl-[acp] + NADP ⇌ 3-Oxohexanoyl-[acp] + NADPH  (cytosol)
   Genes: hpx:HMPREF0462_0855 or pmx:PERMA_1399

6. 3-oxo-decanoyl-[acyl-carrier protein] synthase, EC 2.3.1.179, 2.3.1.180, 2.3.1.41
   Octanoyl-ACP + Malonyl-acyl-carrierprotein- ⇌ CO2 + 3-oxodecanoyl-acp + ACP  (cytosol)
   Genes: hpx:HMPREF0462_0857

7. (3R)-3-Hydroxydecanoyl-[acyl-carrier-protein]:NADP+ oxidoreductase, EC 1.1.1.100, 2.3.1.85, 2.3.1.86
   (R)-3-Hydroxydecanoyl-[acyl-carrier protein] + NADP ⇌ 3-oxodecanoyl-acp + NADPH + H+  (cytosol)
   Genes: hpx:HMPREF0462_0855 or pmx:PERMA_1399

8. Beta-Ketoacyl-Acp Synthetase, EC 2.3.1.179, 2.3.1.180, 2.3.1.41
   Dodecanoyl-ACP + Malonyl-acyl-carrierprotein- ⇌ CO2 + 3-oxotetradecanoyl-acp + ACP  (cytosol)
   Genes: hpx:HMPREF0462_0857

9. 3-Oxo-Meristoyl-[Acyl-Carrier Protein] Reductase, EC 1.1.1.100, 2.3.1.85, 2.3.1.86
   HMA + NADP ⇌ 3-oxotetradecanoyl-acp + NADPH  (cytosol)
   Genes: hpx:HMPREF0462_0855 or pmx:PERMA_1399

10. 3-oxo-octanoyl-[acyl-carrier protein] synthase, EC 2.3.1.179, 2.3.1.180, 2.3.1.41
   Hexanoyl-ACP + H+ + Malonyl-acyl-carrierprotein- ⇌ CO2 + 3-oxooctanoyl-acp + ACP  (cytosol)
   Genes: hpx:HMPREF0462_0857

11. (3R)-3-Hydroxyoctanoyl-[acyl-carrier-protein]:NADP+ oxidoreductase, EC 1.1.1.100, 2.3.1.85, 2.3.1.86
   (R)-3-Hydroxyoctanoyl-[acyl-carrier protein] + NADP ⇌ 3-oxooctanoyl-acp + NADPH + H+  (cytosol)
   Genes: hpx:HMPREF0462_0855 or pmx:PERMA_1399

12. Acetoacetyl-[Acyl-Carrier Protein] Synthase, EC 2.3.1.179, 2.3.1.180, 2.3.1.41
   Acetyl-ACP + Malonyl-acyl-carrierprotein- ⇌ CO2 + Acetoacetyl-ACP + ACP  (cytosol)
   Genes: hpx:HMPREF0462_0857

13. (3R)-3-Hydroxybutanoyl-[acyl-carrier protein]:NADP+ oxidoreductase, EC 1.1.1.100, 2.3.1.85, 2.3.1.86
   (R)-3-Hydroxybutanoyl-[acyl-carrier protein] + NADP ⇌ Acetoacetyl-ACP + NADPH  (cytosol)
   Genes: hpx:HMPREF0462_0855 or pmx:PERMA_1399

14. 3-oxo-dodecanoyl-[acyl-carrier protein] synthase, EC 2.3.1.179, 2.3.1.180, 2.3.1.41
   Decanoyl-ACP + Malonyl-acyl-carrierprotein- ⇌ CO2 + 3-oxododecanoyl-acp + ACP  (cytosol)
   Genes: hpx:HMPREF0462_0857

15. 3-Oxo-Dodecanoyl-[Acyl-Carrier Protein] Reductase, EC 1.1.1.100, 2.3.1.85, 2.3.1.86
   D-3-Hydroxydodecanoyl-[acp] + NADP ⇌ 3-oxododecanoyl-acp + NADPH  (cytosol)
   Genes: hpx:HMPREF0462_0855 or pmx:PERMA_1399

16. 3-Oxoacyl-[Acyl-Carrier-Protein] Synthase Homolog, EC 2.3.1.-, 2.3.1.179, 2.3.1.41
   hexadecanoyl-acp + H+ + Malonyl-acyl-carrierprotein- ⇌ 3-Oxostearoyl-[acp] + CO2 + ACP  (cytosol)
   Genes: hpx:HMPREF0462_0857

17. Fatty-Acid Synthase, EC 2.3.1.85, 2.3.1.86, 4.2.1.58
   (R)-3-Hydroxyoctanoyl-[acyl-carrier protein] ⇌ (2E)-Octenoyl-[acp] + H2O  (cytosol)
   Genes: hpo:HMPREF4655_20237

18. Enoyl-[Acyl-Carrier-Protein] Reductase (Nadph) (N-C8:0), EC 1.3.1.10, 1.3.1.39, 2.3.1.85
   NADPH + H+ + (2E)-Octenoyl-[acp] ⇌ NADP + Octanoyl-ACP  (cytosol)
   Genes: hex:HPF57_0213

19. Trans Oct-2-Enoyl-[Acp] Reductase, EC 1.3.1.9, 2.3.1.86
   NAD + Octanoyl-ACP ⇌ NADH + H+ + (2E)-Octenoyl-[acp]  (cytosol)
   Genes: hex:HPF57_0213

20. Fatty-Acid Synthase, EC 2.3.1.85, 2.3.1.86, 4.2.1.58
   D-3-Hydroxyhexanoyl-[acp] ⇌ (2E)-Hexenoyl-[acp] + H2O  (cytosol)
   Genes: hpo:HMPREF4655_20237

21. Enoyl-[Acyl-Carrier-Protein] Reductase (Nadph) (N-C6:0), EC 1.3.1.10, 1.3.1.39, 2.3.1.85
   NADPH + H+ + (2E)-Hexenoyl-[acp] ⇌ NADP + Hexanoyl-ACP  (cytosol)
   Genes: hex:HPF57_0213

22. Trans Hex-2-Enoyl-[Acp]-Reductase, EC 1.3.1.9, 2.3.1.86
   NAD + Hexanoyl-ACP ⇌ NADH + H+ + (2E)-Hexenoyl-[acp]  (cytosol)
   Genes: hex:HPF57_0213

23. Fatty-Acid Synthase, EC 2.3.1.85, 2.3.1.86, 4.2.1.58
   (R)-3-Hydroxydecanoyl-[acyl-carrier protein] ⇌ (2E)-Decenoyl-[acp] + H2O + H+  (cytosol)
   Genes: hpo:HMPREF4655_20237

24. 2enoyl-acp reductase (c10:0), EC 1.3.1.9, 2.3.1.86
   NAD + Decanoyl-ACP ⇌ NADH + 2 H+ + (2E)-Decenoyl-[acp]  (cytosol)
   Genes: hex:HPF57_0213

25. Enoyl-[Acyl-Carrier-Protein] Reductase (Nadph) (N-C10:0), EC 1.3.1.10, 2.3.1.85
   NADPH + 2 H+ + (2E)-Decenoyl-[acp] ⇌ NADP + Decanoyl-ACP  (cytosol)
   Genes: hex:HPF57_0213

26. Crotonoyl-[Acyl-Carrier-Protein] Hydratase, EC 4.2.1.58
   (R)-3-Hydroxybutanoyl-[acyl-carrier protein] ⇌ But-2-enoyl-[acyl-carrier protein] + H2O  (cytosol)
   Genes: hpo:HMPREF4655_20237

27. 2enoyl-acp reductase (c4:0), EC 1.3.1.9, 2.3.1.86
   NAD + Butyryl-ACP ⇌ NADH + 2 H+ + But-2-enoyl-[acyl-carrier protein]  (cytosol)
   Genes: hex:HPF57_0213

28. Enoyl-[Acyl-Carrier-Protein] Reductase (Nadph) (N-C4:0), EC 1.3.1.10
   NADPH + 2 H+ + But-2-enoyl-[acyl-carrier protein] ⇌ NADP + Butyryl-ACP  (cytosol)
   Genes: hex:HPF57_0213

29. Fatty-Acid Synthase, EC 2.3.1.85, 2.3.1.86, 4.2.1.58
   D-3-Hydroxydodecanoyl-[acp] ⇌ (2E)-Dodecenoyl-[acp] + H2O  (cytosol)
   Genes: hpo:HMPREF4655_20237

30. Trans Dodec-2-Enoyl-[Acp] Reductase, EC 1.3.1.9, 2.3.1.86
   NAD + Dodecanoyl-ACP ⇌ NADH + 2 H+ + (2E)-Dodecenoyl-[acp]  (cytosol)
   Genes: hex:HPF57_0213

31. Enoyl-[Acyl-Carrier-Protein] Reductase (Nadph) (N-C12:0), EC 1.3.1.10, 1.3.1.39, 2.3.1.85
   NADPH + 2 H+ + (2E)-Dodecenoyl-[acp] ⇌ NADP + Dodecanoyl-ACP  (cytosol)
   Genes: hex:HPF57_0213

32. Fatty-Acid Synthase, EC 2.3.1.85, 2.3.1.86, 4.2.1.59
   HMA ⇌ (2E)-Tetradecenoyl-[acp] + H2O  (cytosol)
   Genes: hpo:HMPREF4655_20237

33. C-acyltransferase(decarboxylating, oxoacyl- and enoyl-reducing), EC 1.3.1.9, 2.3.1.86
   NAD + Myristoyl-ACP ⇌ NADH + 2 H+ + (2E)-Tetradecenoyl-[acp]  (cytosol)
   Genes: hex:HPF57_0213

34. C-acyltransferase(decarboxylating, oxoacyl- and enoyl-reducing and, EC 1.3.1.10, 2.3.1.85
   NADP + Myristoyl-ACP ⇌ NADPH + 2 H+ + (2E)-Tetradecenoyl-[acp]  (cytosol)
   Genes: hex:HPF57_0213

35. Fatty-Acid Synthase, EC 2.3.1.85, 2.3.1.86, 4.2.1.61
   2 H+ + R-3-hydroxypalmitoyl-acyl-carrierprotein- ⇌ (2E)-Hexadecenoyl-[acp] + H2O  (cytosol)
   Genes: hpo:HMPREF4655_20237

36. Hexadecanoyl-[Acyl-Carrier Protein:Malonyl-Coa, EC 1.3.1.10, 2.3.1.85
   NADPH + H+ + (2E)-Hexadecenoyl-[acp] ⇌ NADP + hexadecanoyl-acp  (cytosol)
   Genes: hex:HPF57_0213

37. 2enoyl-acp reductase (c16:0), EC 1.3.1.9, 2.3.1.86
   NAD + hexadecanoyl-acp ⇌ NADH + H+ + (2E)-Hexadecenoyl-[acp]  (cytosol)
   Genes: hex:HPF57_0213

38. ACCOACr, EC 6.4.1.2
   ATP + Acetyl-CoA + H2CO3 → ADP + Phosphate + H+ + Malonyl-CoA  (cytosol)
   Genes: hpo:HMPREF4655_21183 or hpx:HMPREF0462_1098 or hpx:HMPREF0462_1097 or hps:HPSH_04090

39. Acyl-Coenzyme A Ligase, EC 6.2.1.3
   Palmitate + ATP + CoA → Palmitoyl-CoA + PPi + AMP + H+  (cytosol)
   Genes: ful:C4N20_00865

Subsystem: Fatty acid biosynthesis